1946696.0 (lanl/friendlyNets): Sulfur metabolism
Organism: Lachnoclostridium sp. UBA6475
3 reactions and 4 genes.
The model file names no subsystems; reactions are grouped by the subsystem or pathway that their identifiers have in BiGG, VMH, KEGG or MetaCyc, so a group may be only a fragment of its pathway.

reaction | equation | compartment | EC | gene rule | PMID
rxn01416_c0: thiosulfate:cyanide sulfurtranserase | HCN + H2S2O3 <-> Thiocyanate + H+ + Sulfite | cytosol | 2.8.1.1 | WP_065547834.1 | -
rxn00623_c0: hydrogen-sulfide:NADP+ oxidoreductase | 3 NADPH + 3 H+ + Sulfite -> 3 H2O + 3 NADP + H2S | cytosol | 1.8.1.2, 1.8.2.2 | - | -
rxn05239_c0: adenosine 3',5'-bisphosphate,sulfite:oxidized-thioredoxin oxidoreductase (3'-phosphoadenosine-5'-phosphosulfate -forming) | 3-phosphoadenylylsulfate + trdrd -> Adenosine 3-5-bisphosphate + H+ + Sulfite + trdox | cytosol | 1.8.4.8 | WP_065548103.1 or WP_002585790.1 or WP_002584575.1 | -

Genes: WP_065547834.1, WP_065548103.1, WP_002585790.1, WP_002584575.1